AGORA 1.03 Campylobacter concisus 13826: Methionine and cysteine metabolism
Organism: Campylobacter concisus 13826
14 reactions and 8 genes.

1. Methyltransferase
   5 Methyltetrahydropteroyltri L glutamate + S-Adenosyl-L-homocysteine + H+ ⇌ S-Adenosyl-L-methionine + Tetrahydropteroyltri L glutamate  (cytosol)
   Genes: 6666666.58931.peg.59

2. homoserine O-trans-acetylase, EC 2.3.1.31
   Acetyl-CoA + L-homoserine ⇌ O-Acetyl-L-homoserine + CoA  (cytosol)
   Genes: 6666666.58931.peg.1749

3. O-acetylhomoserine (thiol)-lyase, EC 2.5.1.49
   O-Acetyl-L-homoserine + Hydrogen sulfide → acetate + H+ + L-homocysteine  (cytosol)
   Genes: 6666666.58931.peg.874

4. O-Acetyl-L-homoserine acetate-lyase
   O-Acetyl-L-homoserine + Reduced thioredoxin + thiosulfate(2-) ⇌ acetate + H+ + L-homocysteine + Sulfite + Oxidized thioredoxin  (cytosol)
   Genes: 6666666.58931.peg.874

5. cysteine synthase (Thiosulfate)
   O-Acetyl-L-serine + Reduced thioredoxin + thiosulfate(2-) ⇌ acetate + L-cysteine + H+ + Sulfite + Oxidized thioredoxin  (cytosol)
   Genes: 6666666.58931.peg.1248

6. Cysteine Desulfhydrase, EC 4.4.1.1, 4.4.1.28, 4.4.1.8
   L-cysteine + H2O → Hydrogen sulfide + Ammonium + pyruvate  (cytosol)
   Genes: 6666666.58931.peg.2004

7. cysteine synthase, EC 2.5.1.47, 2.5.1.65
   O-Acetyl-L-serine + Hydrogen sulfide → acetate + L-cysteine + H+  (cytosol)
   Genes: 6666666.58931.peg.1248

8. O-succinylhomoserine lyase (H2S), irreversible, EC 2.5.1.-, 2.5.1.48
   Hydrogen sulfide + O-Succinyl-L-homoserine → H+ + L-homocysteine + Succinate  (cytosol)
   Genes: 6666666.58931.peg.874

9. Cystathionine Beta-Synthase, EC 4.2.1.22
   L-homocysteine + L-serine → L-cystathionine + H2O  (cytosol)

10. Cystathionine G-Lyase, EC 4.4.1.1
   L-cystathionine + H2O → 2-Oxobutanoate + L-cysteine + Ammonium  (cytosol)
   Genes: 6666666.58931.peg.2004

11. 5 methyltetrahydropteroyltriglutamate homocysteine S methyltransferase
   5 Methyltetrahydropteroyltri L glutamate + L-homocysteine → L-methionine + Tetrahydropteroyltri L glutamate  (cytosol)
   Genes: 6666666.58931.peg.59

12. Methionine Adenosyltransferase, EC 2.5.1.6
   ATP + H2O + L-methionine → S-Adenosyl-L-methionine + phosphate + Diphosphate  (cytosol)
   Genes: 6666666.58931.peg.1261

13. S-ribosylhomocysteine cleavage enzyme, EC 4.4.1.21
   S-Ribosyl-L-homocysteine → 4,5-dihydroxy-2,3-pentanedione + L-homocysteine  (cytosol)
   Genes: 6666666.58931.peg.2116

14. Serine acetyltransferase (EC 2.3.1.30)
   Acetyl-CoA + L-serine → O-Acetyl-L-serine + CoA  (cytosol)
   Genes: 6666666.58931.peg.1247